Microbial metabolism in diverse environments - Tuanshanicoccus lijuaniae
KEGG pathway tlj01120
Organism: Tuanshanicoccus lijuaniae (Prokaryotes > Bacteria > Bacilli > Tuanshanicoccus)
Genes are placed on KEGG's reference pathway by orthology. The organism may not use every step.
Only part of this genome's gene assignments is listed here.
Class: Pathway map

## Pentose phosphate pathway, non-oxidative phase, fructose-6P => ribose-5P (module M00007, partly present)
Step 1: D-Fructose 6-phosphate + D-Glyceraldehyde 3-phosphate <=> D-Erythrose 4-phosphate + D-Xylulose 5-phosphate (R01067, EC 2.2.1.1). Catalysed by transketolase: tkt (I4Q36_06050), tkt (I4Q36_09300).
Step 2: D-Erythrose 4-phosphate + D-Fructose 6-phosphate <=> Sedoheptulose 7-phosphate + D-Glyceraldehyde 3-phosphate. Reaction R08575.
Step 3: Sedoheptulose 7-phosphate + D-Glyceraldehyde 3-phosphate <=> D-Ribose 5-phosphate + D-Xylulose 5-phosphate (R01641, EC 2.2.1.1). Catalysed by transketolase: tkt.
Step 4: D-Xylulose 5-phosphate <=> D-Ribulose 5-phosphate. Reaction R01529.
Step 5: D-Ribulose 5-phosphate <=> D-Ribose 5-phosphate. D-Ribose 5-phosphate <=> D-Ribulose 5-phosphate (R01056, EC 5.3.1.6). Catalysed by ribose 5-phosphate isomerase A: rpiA (I4Q36_09090).

## Further reactions
  Acetyl-CoA <=> Malonyl-CoA. ATP + Acetyl-CoA + HCO3- <=> ADP + Orthophosphate + Malonyl-CoA (R00742, EC 6.4.1.2). Catalysed by acetyl-CoA carboxylase, biotin carboxylase subunit: accC (I4Q36_06495); acetyl-CoA carboxylase biotin carboxyl carrier protein: accB (I4Q36_06500).
  Catechol <=> 2-Hydroxymuconate semialdehyde. Catechol + Oxygen <=> 2-Hydroxymuconate semialdehyde (R00816, EC 1.13.11.2). Catalysed by catechol 2,3-dioxygenase: I4Q36_04125.
  Acetaldehyde <=> Acetyl-CoA. Acetaldehyde + CoA + NAD+ <=> Acetyl-CoA + NADH + H+ (R00228, EC 1.2.1.10). Catalysed by acetaldehyde dehydrogenase / alcohol dehydrogenase: adhE (I4Q36_06395).
  4-Methylcatechol <=> 2-Hydroxy-5-methyl-cis,cis-muconic semialdehyde. 4-Methylcatechol + Oxygen <=> 2-Hydroxy-5-methyl-cis,cis-muconic semialdehyde (R05295, EC 1.13.11.2). Catalysed by catechol 2,3-dioxygenase: I4Q36_04125.
  2-Oxoglutarate <=> L-Glutamate. L-Glutamate + NADP+ + H2O <=> 2-Oxoglutarate + Ammonia + NADPH + H+ (R00248, EC 1.4.1.4). Catalysed by glutamate dehydrogenase (NADP+): gdhA (I4Q36_08215).
  3-Phospho-D-glyceroyl phosphate <=> D-Glyceraldehyde 3-phosphate. D-Glyceraldehyde 3-phosphate + Orthophosphate + NAD+ <=> 3-Phospho-D-glyceroyl phosphate + NADH + H+ (R01061, EC 1.2.1.12). Catalysed by glyceraldehyde 3-phosphate dehydrogenase (phosphorylating): gap (I4Q36_01295).
  2-Phospho-D-glycerate <=> Phosphoenolpyruvate. 2-Phospho-D-glycerate <=> Phosphoenolpyruvate + H2O (R00658, EC 4.2.1.11). Catalysed by enolase 1/2/3: eno (I4Q36_01315).
  D-Fructose 6-phosphate <=> alpha-D-Glucose 6-phosphate. alpha-D-Glucose 6-phosphate <=> D-Fructose 6-phosphate (R13199, EC 5.3.1.9). Catalysed by glucose-6-phosphate isomerase: I4Q36_01930.
  alpha-D-Glucose 6-phosphate <=> beta-D-Glucose 6-phosphate (R02739, EC 5.3.1.9). Catalysed by glucose-6-phosphate isomerase: I4Q36_01930.
  Acetyl phosphate <=> Acetyl-CoA. Acetyl-CoA + Orthophosphate <=> CoA + Acetyl phosphate (R00230, EC 2.3.1.8). Catalysed by phosphate acetyltransferase: pta (I4Q36_08275).
  Formate + Tetrahydrofolate <=> 10-Formyltetrahydrofolate. Tetrahydrofolate + Formate + ATP <=> ADP + Orthophosphate + 10-Formyltetrahydrofolate (R00943, EC 6.3.4.3). Catalysed by formate--tetrahydrofolate ligase: I4Q36_04210.
  10-Formyltetrahydrofolate <=> 5,10-Methenyltetrahydrofolate. 5,10-Methenyltetrahydrofolate + H2O <=> 10-Formyltetrahydrofolate + H+ (R01655, EC 3.5.4.9). Catalysed by methylenetetrahydrofolate dehydrogenase (NADP+) / methenyltetrahydrofolate cyclohydrolase: folD (I4Q36_08105).
  5,10-Methenyltetrahydrofolate <=> 5,10-Methylenetetrahydrofolate. 5,10-Methylenetetrahydrofolate + NADP+ <=> 5,10-Methenyltetrahydrofolate + NADPH (R01220, EC 1.5.1.5). Catalysed by methylenetetrahydrofolate dehydrogenase (NADP+) / methenyltetrahydrofolate cyclohydrolase: folD.
  L-Aspartate <=> 4-Phospho-L-aspartate. ATP + L-Aspartate <=> ADP + 4-Phospho-L-aspartate (R00480, EC 2.7.2.4). Catalysed by aspartate kinase: I4Q36_02655.
  L-Ribulose 5-phosphate <=> D-Xylulose 5-phosphate (R05850, EC 5.1.3.4). Catalysed by L-ribulose-5-phosphate 4-epimerase: I4Q36_08605.
  D-Galacturonate <=> D-Tagaturonate (R01983, EC 5.3.1.12). Catalysed by glucuronate isomerase: uxaC (I4Q36_10175).
  D-Fructose 6-phosphate <=> D-Fructose 1,6-bisphosphate. ATP + D-Fructose 6-phosphate <=> ADP + D-Fructose 1,6-bisphosphate (R00756, EC 2.7.1.11). Catalysed by 6-phosphofructokinase 1: pfkA (I4Q36_03775).
  Pyruvate <=> Phosphoenolpyruvate. ATP + Pyruvate <=> ADP + Phosphoenolpyruvate (R00200, EC 2.7.1.40). Catalysed by pyruvate kinase: pyk (I4Q36_03780).
  Pyruvate <=> Acetyl-CoA. Pyruvate + CoA + NAD+ <=> Acetyl-CoA + CO2 + NADH + H+ (R00209, EC 1.2.1.104). Catalysed by pyruvate dehydrogenase E1 component subunit alpha: pdhA (I4Q36_02590); dihydrolipoyl dehydrogenase: lpdA (I4Q36_02605).
  Pyruvate <=> Acetyl-CoA. Acetyl-CoA + Formate <=> CoA + Pyruvate (R00212, EC 2.3.1.54). Catalysed by formate C-acetyltransferase: pflB (I4Q36_01365).
  2-Oxoglutarate <=> Succinyl-CoA. 2-Oxoglutarate + CoA + NAD+ <=> Succinyl-CoA + CO2 + NADH + H+ (R08549, EC 1.2.1.105). Catalysed by dihydrolipoyl dehydrogenase: lpdA.
  Glycerone phosphate <=> Methylglyoxal. Glycerone phosphate <=> Methylglyoxal + Orthophosphate (R01016, EC 4.2.3.3). Catalysed by methylglyoxal synthase: I4Q36_08145.
  Glutaconyl-1-CoA <=> Crotonoyl-CoA. Glutaconyl-1-CoA <=> Crotonoyl-CoA + CO2 (R03028, EC 1.3.8.6, 7.2.4.5). Catalysed by carboxybiotin decarboxylase: I4Q36_10085.
  L-Serine <=> O-Acetyl-L-serine. L-Serine + Acetyl-CoA <=> O-Acetyl-L-serine + CoA (R00586, EC 2.3.1.30). Catalysed by serine O-acetyltransferase: cysE (I4Q36_03150).
  Hydrogen sulfide + O-Acetyl-L-serine <=> Acetate + L-Cysteine. O-Acetyl-L-serine + Hydrogen sulfide <=> L-Cysteine + Acetate (R00897, EC 2.5.1.47). Catalysed by cysteine synthase: cysK (I4Q36_03145).
  2-Phospho-D-glycerate <=> 3-Phospho-D-glycerate (R01518, EC 5.4.2.12). Catalysed by 2,3-bisphosphoglycerate-independent phosphoglycerate mutase: apgM (I4Q36_05430).
  alpha-D-Glucose 6-phosphate <=> beta-D-Fructose 6-phosphate (R02740, EC 5.3.1.9). Catalysed by glucose-6-phosphate isomerase: I4Q36_01930.
  2,3-Dihydroxytoluene <=> 2-Hydroxy-6-keto-2,4-heptadienoate. 2,3-Dihydroxytoluene + Oxygen <=> 2-Hydroxy-6-keto-2,4-heptadienoate (R04089, EC 1.13.11.2). Catalysed by catechol 2,3-dioxygenase: I4Q36_04125.
  2-Dehydro-3-deoxy-D-gluconate <=> (4S)-4,6-Dihydroxy-2,5-dioxohexanoate. 2-Dehydro-3-deoxy-D-gluconate + NAD+ <=> (4S)-4,6-Dihydroxy-2,5-dioxohexanoate + NADH + H+ (R01542, EC 1.1.1.127). Catalysed by 2-dehydro-3-deoxy-D-gluconate 5-dehydrogenase: kduD (I4Q36_10140).
  Ammonia <=> L-Glutamine. ATP + L-Glutamate + Ammonia <=> ADP + Orthophosphate + L-Glutamine (R00253, EC 6.3.1.2). Catalysed by glutamine synthetase: glnA (I4Q36_00100).
  D-Glucose 1-phosphate <=> UDP-glucose. UTP + D-Glucose 1-phosphate <=> Diphosphate + UDP-glucose (R00289, EC 2.7.7.9). Catalysed by UTP--glucose-1-phosphate uridylyltransferase: galU (I4Q36_04140), galU (I4Q36_09350).
  Ethanol <=> Acetaldehyde. Ethanol + NAD+ <=> Acetaldehyde + NADH + H+ (R00754, EC 1.1.1.1). Catalysed by acetaldehyde dehydrogenase / alcohol dehydrogenase: adhE.
  Butanal <=> Butanoyl-CoA. Butanal + CoA + NAD+ <=> Butanoyl-CoA + NADH + H+ (R01172, EC 1.2.1.10). Catalysed by acetaldehyde dehydrogenase / alcohol dehydrogenase: adhE.
  2-Deoxy-5-keto-D-gluconic acid 6-phosphate <=> Glycerone phosphate. 2-Deoxy-5-keto-D-gluconic acid 6-phosphate <=> 3-Oxopropanoate + Glycerone phosphate (R05378, EC 4.1.2.29). Catalysed by 6-phospho-5-dehydro-2-deoxy-D-gluconate aldolase: fba (I4Q36_09420).
  D-Glucuronate <=> D-Fructuronate (R01482, EC 5.3.1.12). Catalysed by glucuronate isomerase: uxaC.
  L-Homoserine <=> O-Phospho-L-homoserine. ATP + L-Homoserine <=> ADP + O-Phospho-L-homoserine (R01771, EC 2.7.1.39). Catalysed by homoserine kinase: I4Q36_02665.
  L-Rhamnulose <=> L-Rhamnulose 1-phosphate. ATP + L-Rhamnulose <=> ADP + L-Rhamnulose 1-phosphate (R03014, EC 2.7.1.5). Catalysed by rhamnulokinase: rhaB (I4Q36_04655).
  L-Rhamnulose 1-phosphate <=> (S)-Lactaldehyde + Glycerone phosphate. L-Rhamnulose 1-phosphate <=> Glycerone phosphate + (S)-Lactaldehyde (R02263, EC 4.1.2.19). Catalysed by rhamnulose-1-phosphate aldolase: rhaD (I4Q36_04665).
  meso-2,6-Diaminoheptanedioate <=> L-Lysine. meso-2,6-Diaminoheptanedioate <=> L-Lysine + CO2 (R00451, EC 4.1.1.20). Catalysed by diaminopimelate decarboxylase: lysA (I4Q36_04560).
  3-Sulfocatechol <=> 2-Hydroxymuconate. 3-Sulfocatechol + Oxygen + H2O <=> 2-Hydroxymuconate + Sulfite (R07795, EC 1.13.11.2). Catalysed by catechol 2,3-dioxygenase: I4Q36_04125.
  Chloroacetic acid <=> Glycolate. Chloroacetic acid + H2O <=> Glycolate + Hydrochloric acid (R05287, EC 3.8.1.2). Catalysed by 2-haloacid dehalogenase: I4Q36_04595.
  trans-3-Chloro-2-propene-1-ol <=> trans-3-Chloroallyl aldehyde. trans-3-Chloro-2-propene-1-ol + NAD+ <=> trans-3-Chloroallyl aldehyde + NADH + H+ (R05233, EC 1.1.1.1). Catalysed by acetaldehyde dehydrogenase / alcohol dehydrogenase: adhE.
  cis-3-Chloro-2-propene-1-ol <=> cis-3-Chloroallyl aldehyde. cis-3-Chloro-2-propene-1-ol + NAD+ <=> cis-3-Chloroallyl aldehyde + NADH + H+ (R05234, EC 1.1.1.1). Catalysed by acetaldehyde dehydrogenase / alcohol dehydrogenase: adhE.
  3-Vinylcatechol <=> 2-Hydroxy-6-oxoocta-2,4,7-trienoate. 3-Vinylcatechol + Oxygen <=> 2-Hydroxy-6-oxoocta-2,4,7-trienoate (R05404, EC 1.13.11.2). Catalysed by catechol 2,3-dioxygenase: I4Q36_04125.
  4-Chlorocatechol <=> 5-Chloro-2-hydroxymuconic semialdehyde. 4-Chlorocatechol + Oxygen <=> 5-Chloro-2-hydroxymuconic semialdehyde (R05406, EC 1.13.11.2). Catalysed by catechol 2,3-dioxygenase: I4Q36_04125.
  1-Hydroxymethylnaphthalene <=> 1-Naphthaldehyde. 1-Hydroxymethylnaphthalene + NAD+ <=> 1-Naphthaldehyde + NADH + H+ (R06917, EC 1.1.1.1). Catalysed by acetaldehyde dehydrogenase / alcohol dehydrogenase: adhE.
  (2-Naphthyl)methanol <=> 2-Naphthaldehyde. (2-Naphthyl)methanol + NAD+ <=> 2-Naphthaldehyde + NADH + H+ (R06927, EC 1.1.1.1). Catalysed by acetaldehyde dehydrogenase / alcohol dehydrogenase: adhE.

## Modules complete in this genome
  Ascorbate degradation, ascorbate => D-xylulose-5P (M00550)
  Phosphate acetyltransferase-acetate kinase pathway, acetyl-CoA => acetate (M00579)
